One subsystem of KBase model GCF_000014825.1, a genome-scale metabolic model of Rhodopseudomonas palustris BisA53: 5 reactions and 7 genes.
The model file names no subsystems; reactions are grouped by the subsystem or pathway that their identifiers have in BiGG, VMH, KEGG or MetaCyc, so a group may be only a fragment of its pathway.

1. Biotin synthase, EC 2.8.1.6
   S-Adenosyl-L-methionine + S + Dethiobiotin → L-Methionine + H+ + BIOT + 5'-Deoxyadenosine  (cytosol)
   Genes: RPE_RS11070

2. 2C-methyl-D-erythritol 2,4 cyclodiphosphate dehydratase
   NADH + H+ + 2-C-methyl-D-erythritol2-4-cyclodiphosphate → H2O + NAD + 1-Hydroxy-2-methyl-2-butenyl 4-diphosphate  (cytosol)
   Genes: RPE_RS00925

3. thiazole phosphate synthesis
   ATP + L-Tyrosine + L-Cysteine + 1-deoxy-D-xylulose5-phosphate → H2O + CO2 + PPi + AMP + L-Alanine + 2 H+ + 4-Methyl-5--2-phosphoethyl-thiazole + 4-Hydroxy-benzylalcohol  (cytosol)
   Genes: RPE_RS14915 and RPE_RS10390 and RPE_RS10395 and RPE_RS10880

4. Cobalt-precorrin-2 C(20)-methyltransferase, EC 2.1.1.151
   S-Adenosyl-L-methionine + 2 H+ + Cobalt-precorrin 2 ⇌ S-Adenosyl-homocysteine + Cobalt-precorrin 3  (cytosol)
   Genes: RPE_RS11160

5. S-adenosylmethione:2-demethylmenaquinone methyltransferase
   S-Adenosyl-L-methionine + 2-Demethylmenaquinone 8 → S-Adenosyl-homocysteine + H+ + Menaquinone 8  (cytosol)

Subsystem: Cofactor and Prosthetic Group Biosynthesis